One subsystem of iGC535_modified_cobra (hicsail/COMETS-web), a genome-scale metabolic model of an organism or community that the file does not name: 4 reactions and 2 genes.
The model file names no subsystems; reactions are grouped by the subsystem or pathway that their identifiers have in BiGG, VMH, KEGG or MetaCyc, so a group may be only a fragment of its pathway.

reaction | equation | compartment | EC | gene rule | PMID
3-hydroxybenzoyl-CoA thioesterase | H2O + 3-hydroxybenzoyl-CoA → CoA + 3-Hydroxybenzoate | cytosol | - | ALW85_RS04355 | -
Core oligosaccharide lipid A transport via ABC system (periplasm) | ATP [cytosol] + H2O [cytosol] + Core oligosaccharide lipid A [cytosol] → ADP [cytosol] + H+ [cytosol] + Phosphate [cytosol] + Core oligosaccharide lipid A [periplasm] | several | - | ALW85_RS12795 | -
Lipid (cold) A transport via ABC system (periplasm) | ATP [cytosol] + H2O [cytosol] + Cold adapted KDO(2)-lipid (A) [cytosol] → ADP [cytosol] + H+ [cytosol] + Phosphate [cytosol] + Cold adapted KDO(2)-lipid (A) [periplasm] | several | - | ALW85_RS12795 | -
Lipid A transport via ABC system (periplasm) | ATP [cytosol] + H2O [cytosol] + KDO(2)-lipid (A) [cytosol] → ADP [cytosol] + H+ [cytosol] + Phosphate [cytosol] + KDO(2)-lipid (A) [periplasm] | several | - | ALW85_RS12795 | -

Subsystem: Lipopolysaccharide Biosynthesis / Recycling